Results_151012_glucose_0.25_iMM904_NADcorrected_1127_FTHFLm_YPD (tlawrence3/Tasmanian-Devil): Nucleotide Salvage Pathway
Organism: Saccharomyces cerevisiae S288C
84 reactions and 34 genes.
The model file names no subsystems; reactions are grouped by the subsystem or pathway that their identifiers have in BiGG, VMH, KEGG or MetaCyc, so a group may be only a fragment of its pathway.

reaction | equation | compartment | EC | gene rule | PMID
Adenylate kinase | AMP + ATP <=> 2 ADP | cytosol | 2.7.4.3 | ADK1 [YDR226W] | -
Adentylate kinase (GTP) | AMP + GTP <=> ADP + GDP | cytosol | 2.7.4.10, 2.7.4.4 | ADK1 [YDR226W] | -
Adentylate kinase (ITP) | AMP + ITP <=> ADP + IDP | cytosol | - | ADK1 [YDR226W] | -
Adenylate cyclase | ATP => cAMP + Diphosphate | cytosol | 4.6.1.1 | CYR1 [YJL005W] | -
3',5'-cyclic-nucleotide phosphodiesterase | cAMP + H2O => AMP + H | cytosol | 3.1.4.17, 3.1.4.53 | PDE2 [YOR360C] or PDE1 [YGL248W] | -
AMP nucleosidase | AMP + H2O => Adenine + alpha D Ribose 5 phosphate | cytosol | 3.2.2.4 | AMD1 [YML035C] or YBR284W or YJL070C | -
Adenine deaminase | Adenine + H2O + H => Hypoxanthine + Ammonium | cytosol | 3.5.4.2 | AAH1 [YNL141W] | -
Hypoxanthine phosphoribosyltransferase (Hypoxanthine) | Hypoxanthine + 5 Phospho alpha D ribose 1 diphosphate => IMP + Diphosphate | cytosol | 2.4.2.8 | HPT1 [YDR399W] | -
5'-nucleotidase (IMP) | H2O + IMP => Inosine + Phosphate | cytosol | 3.1.3.5, 3.1.3.99 | ISN1 [YOR155C] | -
Insosine kinase | ATP + Inosine => ADP + H + IMP | cytosol | 2.7.1.73 | - | -
Purine-nucleoside phosphorylase (Inosine) | Inosine + Phosphate <=> Hypoxanthine + alpha D Ribose 1 phosphate | cytosol | 2.4.2.1, 2.4.2.15 | PNP1 [YLR209C] | -
Purine-nucleoside phosphorylase (Deoxyinosine) | Deoxyinosine + Phosphate <=> 2 Deoxy D ribose 1 phosphate + Hypoxanthine | cytosol | 2.4.2.1, 2.4.2.4 | PNP1 [YLR209C] | -
Deoxyuridine phosphorylase | Deoxyuridine + Phosphate <=> 2 Deoxy D ribose 1 phosphate + Uracil | cytosol | 2.4.2.1, 2.4.2.2, 2.4.2.3 | PNP1 [YLR209C] | -
Purine-nucleoside phosphorylase (Deoxyadenosine) | Deoxyadenosine + Phosphate <=> 2 Deoxy D ribose 1 phosphate + Adenine | cytosol | 2.4.2.1 | PNP1 [YLR209C] | -
Purine-nucleoside phosphorylase (Deoxyguanosine) | Deoxyguanosine + Phosphate <=> 2 Deoxy D ribose 1 phosphate + Guanine | cytosol | 2.4.2.1, 2.4.2.4 | PNP1 [YLR209C] | -
Thymidine phosphorylase | Phosphate + Thymidine <=> 2 Deoxy D ribose 1 phosphate + Thymine | cytosol | 2.4.2.2, 2.4.2.4 | PNP1 [YLR209C] | -
Guanine deaminase | Guanine + H2O + H => Ammonium + Xanthine | cytosol | 3.5.4.3 | GUD1 [YDL238C] | -
Purine-nucleoside phosphorylase (Xanthosine) | Phosphate + Xanthosine <=> alpha D Ribose 1 phosphate + Xanthine | cytosol | 2.4.2.-, 2.4.2.1 | PNP1 [YLR209C] | -
Purine-nucleoside phosphorylase (Adenosine) | Adenosine + Phosphate <=> Adenine + alpha D Ribose 1 phosphate | cytosol | 2.4.2.1 | PNP1 [YLR209C] | -
Adenine phosphoribosyltransferase | Adenine + 5 Phospho alpha D ribose 1 diphosphate => AMP + Diphosphate | cytosol | 2.4.2.7, 2.4.2.8 | APT1 [YML022W] or APT2 [YDR441C] | -
Purine-nucleoside phosphorylase (Guanosine) | Guanosine + Phosphate <=> Guanine + alpha D Ribose 1 phosphate | cytosol | 2.4.2.1, 2.4.2.15 | PNP1 [YLR209C] | -
Guanine phosphoribosyltransferase | Guanine + 5 Phospho alpha D ribose 1 diphosphate => GMP + Diphosphate | cytosol | 2.4.2.22, 2.4.2.7, 2.4.2.8 | HPT1 [YDR399W] | -
Guanylate kinase (GMP:ATP) | ATP + GMP <=> ADP + GDP | cytosol | 2.7.4.8 | GUK1 [YDR454C] | -
5'-nucleotidase (GMP) | GMP + H2O => Guanosine + Phosphate | cytosol | 3.1.3.5 | - | -
Guanosine kinase | ATP + Guanosine => ADP + GMP + H | cytosol | 2.7.1.73 | - | -
Pyrimidine-nucleoside phosphorylase (uracil) | Phosphate + Uridine <=> alpha D Ribose 1 phosphate + Uracil | cytosol | 2.4.2.2, 2.4.2.3 | - | -
Uracil phosphoribosyltransferase | 5 Phospho alpha D ribose 1 diphosphate + Uracil => Diphosphate + UMP | cytosol | 2.4.2.9 | FUR1 [YHR128W] | -
5'-nucleotidase (UMP) | H2O + UMP => Phosphate + Uridine | cytosol | 3.1.3.5 | SDT1 [YGL224C] | -
Uridine kinase  ATPUridine | ATP + Uridine => ADP + H + UMP | cytosol | 2.7.1.213, 2.7.1.48 | URK1 [YNR012W] | -
UMP kinase | ATP + UMP <=> ADP + UDP | cytosol | 2.7.4.14, 2.7.4.22, 2.7.4.4 | URA6 [YKL024C] | -
Uridine kinase (GTP:Uridine) | GTP + Uridine => GDP + H + UMP | cytosol | 2.7.1.48 | URK1 [YNR012W] | -
Xanthine phosphoribosyltransferase | 5 Phospho alpha D ribose 1 diphosphate + Xanthine => Diphosphate + Xanthosine 5 phosphate | cytosol | 2.4.2.22, 2.4.2.8 | XPT1 [YJR133W] | -
5'-nucleotidase (XMP) | H2O + Xanthosine 5 phosphate => Phosphate + Xanthosine | cytosol | 3.1.3.5 | - | -
ATP diphosphohydrolase | ATP + 2 H2O => AMP + 2 H + 2 Phosphate | cytosol | 3.6.1.5 | YND1 [YER005W] | -
CMP nucleosidase | CMP + H2O => Cytosine + alpha D Ribose 5 phosphate | cytosol | 3.2.2.10 | - | -
Cytosine deaminase | Cytosine + H2O + H => Ammonium + Uracil | cytosol | 3.5.4.1 | FCY1 [YPR062W] | -
Cytidylate kinase (CMP) | ATP + CMP <=> ADP + CDP | cytosol | 2.7.4.14, 2.7.4.25 | - | -
Nucleoside-diphosphate kinase (ATP:CDP) | ATP + CDP <=> ADP + CTP | cytosol | 2.7.4.6 | YNK1 [YKL067W] | -
Ribonucleoside triphosphate reductase  CTP | CTP + Reduced_thioredoxin => dCTP + H2O + Oxidized_thioredoxin | cytosol | 1.17.4.2 | TRX2 [YGR209C] or TRX1 [YLR043C] | -
DCTP deaminase | dCTP + H2O + H => dUTP + Ammonium | cytosol | 3.5.4.13 | DCD1 [YHR144C] | -
DUTP diphosphatase | dUTP + H2O => dUMP + H + Diphosphate | cytosol | 3.6.1.-, 3.6.1.23, 3.6.1.9 | DUT1 [YBR252W] | -
5'-nucleotidase (dUMP) | dUMP + H2O => Deoxyuridine + Phosphate | cytosol | 3.1.3.5, 3.1.3.89 | - | -
Deoxyuridine kinase (ATP:Deoxyuridine) | ATP + Deoxyuridine => ADP + dUMP + H | cytosol | 2.7.1.145, 2.7.1.21 | - | -
Thymidylate synthase | dUMP + 5 10 Methylenetetrahydrofolate => 7 8 Dihydrofolate + dTMP | cytosol | 2.1.1.45 | CDC21 [YOR074C] | -
DTMP kinase | ATP + dTMP <=> ADP + dTDP | cytosol | 2.7.4.12, 2.7.4.13, 2.7.4.9 | CDC8 [YJR057W] | -
Nucleoside-diphosphate kinase (ATP:dTDP) | ATP + dTDP <=> ADP + dTTP | cytosol | 2.7.4.6 | YNK1 [YKL067W] | -
5'-nucleotidase (dTMP) | dTMP + H2O => Phosphate + Thymidine | cytosol | 3.1.3.35, 3.1.3.5, 3.1.3.89 | - | -
Thymidine kinase (ATP:thymidine) | ATP + Thymidine => ADP + dTMP + H | cytosol | 2.7.1.145, 2.7.1.21 | - | -
Uridylate kinase (dUMP) | ATP + dUMP <=> ADP + dUDP | cytosol | 2.7.4.13, 2.7.4.4, 2.7.4.9 | URA6 [YKL024C] | -
Nucleoside-diphosphate kinase (ATP:dUDP) | ATP + dUDP <=> ADP + dUTP | cytosol | 2.7.4.6 | YNK1 [YKL067W] | -
Nucleoside-diphosphate kinase (ATP:dCDP) | ATP + dCDP <=> ADP + dCTP | cytosol | 2.7.4.6 | YNK1 [YKL067W] | -
Ribonucleoside-diphosphate reductase (CDP) | CDP + Reduced_thioredoxin => dCDP + H2O + Oxidized_thioredoxin | cytosol | 1.17.4.1 | ((RNR1 [YER070W] and RNR2 [YJL026W]) and TRX1 [YLR043C]) or ((RNR1 [YER070W] and RNR2 [YJL026W]) and TRX2 [YGR209C]) | -
Cytidylate kinase (dCMP) | ATP + dCMP <=> ADP + dCDP | cytosol | 2.7.4.13, 2.7.4.14, 2.7.4.25 | - | -
Deoxyadenylate kinase | ATP + dAMP <=> ADP + dADP | cytosol | 2.7.4.11, 2.7.4.13, 2.7.4.3 | - | -
Nucleoside-diphosphate kinase (ATP:dADP) | ATP + dADP <=> ADP + dATP | cytosol | 2.7.4.6 | YNK1 [YKL067W] | -
GTP diphosphohydrolase | GTP + 2 H2O => GMP + 2 H + 2 Phosphate | cytosol | 3.6.1.5 | YND1 [YER005W] | -
Nucleoside diphosphatase  ADP | ADP + H2O => AMP + H + Phosphate | cytosol | 3.1.3, 3.1.3.2, 3.6.1.15 | YND1 [YER005W] | -
Nucleoside diphosphatase  GDP | GDP + H2O => GMP + H + Phosphate | cytosol | 3.6.1.42, 3.6.1.5, 3.6.1.6 | YND1 [YER005W] | -
Nucleoside diphosphatase  UDP | H2O + UDP => H + Phosphate + UMP | cytosol | 3.1.3.2, 3.6.1.5, 3.6.1.6 | YND1 [YER005W] | -
Nucleoside-diphosphate kinase (ATP:GDP) | ATP + GDP <=> ADP + GTP | cytosol | 2.7.4.6 | YNK1 [YKL067W] | -
Nucleoside-diphosphate kinase (ATP:UDP) | ATP + UDP <=> ADP + UTP | cytosol | 2.7.4.6 | YNK1 [YKL067W] | -
Ribonucleoside triphosphate reductase  UTP | Reduced_thioredoxin + UTP => dUTP + H2O + Oxidized_thioredoxin | cytosol | 1.17.4.2 | TRX1 [YLR043C] or TRX2 [YGR209C] | -
UTP diphosphohydrolase | 2 H2O + UTP => 2 H + 2 Phosphate + UMP | cytosol | 3.6.1.5 | YND1 [YER005W] | -
5'-nucleotidase (dCMP) | dCMP + H2O => Deoxycytidine + Phosphate | cytosol | 3.1.3.5, 3.1.3.89 | - | -
Deoxycytidine deaminase | Deoxycytidine + H2O + H => Deoxyuridine + Ammonium | cytosol | 3.5.4.5 | CDD1 [YLR245C] | -
5'-nucleotidase (CMP) | CMP + H2O => Cytidine + Phosphate | cytosol | 3.1.3.5, 3.1.3.91 | SDT1 [YGL224C] | -
Cytidine deaminase | Cytidine + H2O + H => Ammonium + Uridine | cytosol | 3.5.4.5 | CDD1 [YLR245C] | -
Cytidine kinase (GTP) | Cytidine + GTP => CMP + GDP + H | cytosol | 2.7.1.213, 2.7.1.48 | URK1 [YNR012W] | -
5'-nucleotidase (dAMP) | dAMP + H2O => Deoxyadenosine + Phosphate | cytosol | 3.1.3.5, 3.1.3.89 | - | -
Deoxyadenosine deaminase | Deoxyadenosine + H2O + H => Deoxyinosine + Ammonium | cytosol | 3.5.4.4 | AAH1 [YNL141W] | -
5'-nucleotidase (AMP) | AMP + H2O => Adenosine + Phosphate | cytosol | 3.1.3.5 | - | -
Adenosine deaminase | Adenosine + H2O + H => Inosine + Ammonium | cytosol | 3.5.4.4 | AAH1 [YNL141W] | -
Adenosine kinase | Adenosine + ATP => ADP + AMP + H | cytosol | 2.7.1.20, 2.7.1.74 | ADO1 [YJR105W] | -
Nucleoside-triphosphatase (GTP) | GTP + H2O => GDP + H + Phosphate | cytosol | 3.6.1.15, 3.6.1.5, 3.6.5.1 | - | -
Ribonucleoside-diphosphate reductase (ADP) | ADP + Reduced_thioredoxin => dADP + H2O + Oxidized_thioredoxin | cytosol | 1.17.4.1 | ((RNR3 [YIL066C] and RNR2 [YJL026W]) and TRX1 [YLR043C]) or ((RNR3 [YIL066C] and RNR2 [YJL026W]) and TRX2 [YGR209C]) or ((RNR1 [YER070W] and RNR2 [YJL026W]) and TRX1 [YLR043C]) or ((RNR1 [YER070W] and RNR2 [YJL026W]) and TRX2 [YGR209C]) | -
Ribonucleoside-diphosphate reductase (GDP) | GDP + Reduced_thioredoxin => dGDP + H2O + Oxidized_thioredoxin | cytosol | 1.17.4.1 | ((RNR1 [YER070W] and RNR2 [YJL026W]) and TRX1 [YLR043C]) or ((RNR1 [YER070W] and RNR2 [YJL026W]) and TRX2 [YGR209C]) | -
Deoxyguanylate kinase (dGMP:ATP) | ATP + dGMP <=> ADP + dGDP | cytosol | 2.7.4.12, 2.7.4.13, 2.7.4.8 | GUK1 [YDR454C] | -
Nucleoside diphosphatase  dGDP | dGDP + H2O => dGMP + H + Phosphate | cytosol | 3.1.3.5, 3.6.1.6 | - | -
5'-nucleotidase (dGMP) | dGMP + H2O => Deoxyguanosine + Phosphate | cytosol | 3.1.3.5, 3.1.3.89 | - | -
Nucleoside-diphosphate kinase (ATP:dGDP) | ATP + dGDP <=> ADP + dGTP | cytosol | 2.7.4.6 | YNK1 [YKL067W] | -
Nucleoside triphosphatase  dGTP | dGTP + H2O => dGDP + H + Phosphate | cytosol | 3.6.1, 3.6.1.15 | - | -
Ribonucleoside-diphosphate reductase (UDP) | Reduced_thioredoxin + UDP => dUDP + H2O + Oxidized_thioredoxin | cytosol | 1.17.4.1 | ((RNR1 [YER070W] and RNR2 [YJL026W]) and TRX1 [YLR043C]) or ((RNR1 [YER070W] and RNR2 [YJL026W]) and TRX2 [YGR209C]) | -
Ribonucleoside triphosphate reductase  ATP | ATP + Reduced_thioredoxin => dATP + H2O + Oxidized_thioredoxin | cytosol | 1.17.4.2 | TRX1 [YLR043C] or TRX2 [YGR209C] | -
Ribonucleoside triphosphate reductase  GTP | GTP + Reduced_thioredoxin => dGTP + H2O + Oxidized_thioredoxin | cytosol | 1.17.4.2 | TRX1 [YLR043C] or TRX2 [YGR209C] | -

Genes: AAH1, ADK1, CYR1, ADO1, APT1, APT2, AMD1, YBR284W, YJL070C, YND1, FCY1, CDD1, URK1, DCD1, GUK1, CDC8, PNP1, DUT1, GUD1, HPT1, YNK1, ISN1, SDT1, PDE2, PDE1, RNR3, RNR2, TRX1, TRX2, RNR1, CDC21, URA6, FUR1, XPT1